One subsystem of metacyc_16_0_correct_with_REVERSE (sthiele/pyasp), a genome-scale metabolic model of an organism or community that the file does not name: 10 reactions.
The model file names no subsystems; reactions are grouped by the subsystem or pathway that their identifiers have in BiGG, VMH, KEGG or MetaCyc, so a group may be only a fragment of its pathway.

1. RXN-8530
   abieta-7,13-diene: C20H32 + an oxidized electron acceptor: => dehydroabietadiene: C20H30 + a reduced electron acceptor:  (CCO-CYTOSOL)

2. RXN-8531
   H+: H + dehydroabietadiene: C20H30 + NADPH: C21H26N7O17P3 + oxygen: O2 => dehydroabietadienol: C20H30O + NADP+: C21H25N7O17P3 + H2O: H2O  (CCO-CYTOSOL)

3. RXN-8532
   H+: H + dehydroabietadienol: C20H30O + NADPH: C21H26N7O17P3 + oxygen: O2 => dehydroabietadiene-diol: C20H30O2 + NADP+: C21H25N7O17P3 + H2O: H2O  (CCO-CYTOSOL)

4. RXN-8533
   dehydroabietadiene-diol: C20H30O2 => dehydroabietadienal: C20H28O + H2O: H2O  (CCO-CYTOSOL)

5. RXN-8534
   dehydroabietadienal: C20H28O + NADPH: C21H26N7O17P3 + oxygen: O2 => dehydroabietate: C20H27O2 + NADP+: C21H25N7O17P3 + H2O: H2O  (CCO-CYTOSOL)

6. Copalyl diphosphate-lyase (isopimara-7,15-diene-forming)
   (+)-copalyl diphosphate: C20H33O7P2 => (+)-isopimara-7,15-diene: C20H32 + diphosphate: HO7P2  (CCO-CYTOSOL)

7. RXN-8535
   H+: H + (+)-isopimara-7,15-diene: C20H32 + NADPH: C21H26N7O17P3 + oxygen: O2 => isopimaradienol: C20H32O + NADP+: C21H25N7O17P3 + H2O: H2O  (CCO-CYTOSOL)

8. RXN-8536
   H+: H + isopimaradienol: C20H32O + NADPH: C21H26N7O17P3 + oxygen: O2 => isopimaradiene-diol: C20H32O2 + NADP+: C21H25N7O17P3 + H2O: H2O  (CCO-CYTOSOL)

9. RXN-8537
   isopimaradiene-diol: C20H32O2 => isopimaradienal: C20H30O + H2O: H2O  (CCO-CYTOSOL)

10. RXN-8538
   isopimaradienal: C20H30O + NADPH: C21H26N7O17P3 + oxygen: O2 => isopimaric acid: C20H29O2 + NADP+: C21H25N7O17P3 + H2O: H2O  (CCO-CYTOSOL)

Subsystem: superpathway of diterpene resin acids biosynthesis